290338.8 (emmamglass/ProbioticsAndWomensHealth): Biosynthesis of unsaturated fatty acids
Organism: Citrobacter koseri ATCC BAA-895
3 reactions and 11 genes.
The model file names no subsystems; reactions are grouped by the subsystem or pathway that their identifiers have in BiGG, VMH, KEGG or MetaCyc, so a group may be only a fragment of its pathway.
Gene identifiers with a prefix, such as cko:CKO_00188, appear to be sequence matches in KEGG and can belong to other species.

- (6Z,9Z,12Z,15Z,18Z,21Z)-3-Hydroxytetracosahexa-6,9,12,15,18,21- enoyl-CoA <=> (2E,6Z,9Z,12Z,15Z,18Z,21Z)-Tetracosahepta-2,6,9,12,15,18,21-enoyl- CoA + H2O in the cytosol. rxn07725 (EC 4.2.1.-), encoded by cko:CKO_00188 or cko:CKO_00449.
- (6Z,9Z,12Z,15Z,18Z)-3-Hydroxytetracosapenta-6,9,12,15,18-enoyl-CoA <=> (2E,6Z,9Z,12Z,15Z,18Z)-Tetracosahexa-2,6,9,12,15,18-enoyl-CoA + H2O in the cytosol. rxn07741 (EC 4.2.1.-), encoded by cko:CKO_00188 or cko:CKO_00449.
- 3-Oxostearoyl-CoA + NADPH + H+ <=> 3-Hydroxystearoyl-CoA + NADP in the cytosol. rxn07573 (EC 1.1.1.-), encoded by cko:CKO_04923 or dwd:DSCW_59070 or sof:NCTC11214_00598 or cko:CKO_01965 or cko:CKO_03730 or rbar:AWN76_013515 or pchi:PC41400_16095 or abas:ACPOL_1082 or cdn:BN940_01441.